Cardiolipin Biosynthesis CL(a-13:0/i-16:0/i-12:0/a-17:0) (SMP0046655, PW047561)

Organism: Homo sapiens
Category: Disease

Reactions
1. NADH + Dihydroxyacetone phosphate + Hydrogen Ion => NAD + Glycerol 3-phosphate; catalysed by Glycerol-3-phosphate dehydrogenase [NAD(+)], cytoplasmic (GPD1)
2. Anteisotridecanoyl-CoA + Glycerol 3-phosphate => Coenzyme A + LPA(a-13:0/0:0); catalysed by Glycerol-3-phosphate acyltransferase 1, mitochondrial (GPAM)
3. Isohexadecanoyl-CoA + LPA(a-13:0/0:0) => Coenzyme A + PA(a-13:0/i-16:0); catalysed by 1-acyl-sn-glycerol-3-phosphate acyltransferase epsilon (AGPAT5)
4. Cytidine triphosphate + PA(a-13:0/i-16:0) => CDP-DG(a-13:0/i-16:0) + Pyrophosphate; catalysed by Phosphatidate cytidylyltransferase 2 (CDS2); EC 2.7.7.41
5. CDP-DG(a-13:0/i-16:0) + Glycerol 3-phosphate => Cytidine monophosphate + PGP(a-13:0/i-16:0); catalysed by CDP-diacylglycerol--glycerol-3-phosphate 3-phosphatidyltransferase, mitochondrial (PGS1); EC 2.7.8.5
6. Water + PGP(a-13:0/i-16:0) => Phosphate + PG(a-13:0/i-16:0); catalysed by Phosphatidylglycerophosphatase and protein-tyrosine phosphatase 1 (PTPMT1)
7. CDP-DG(i-12:0/a-17:0) + PG(a-13:0/i-16:0) => Cytidine monophosphate + CL(a-13:0/i-16:0/i-12:0/a-17:0); catalysed by Cardiolipin synthase (CRLS1)

Linked pathways
Glycolysis via Dihydroxyacetone phosphate

Proteins
Phosphatidate cytidylyltransferase 2 (CDS2, O95674); Cardiolipin synthase (CRLS1, Q9UJA2); CDP-diacylglycerol--glycerol-3-phosphate 3-phosphatidyltransferase, mitochondrial (PGS1, Q32NB8); Glycerol-3-phosphate acyltransferase 1, mitochondrial (GPAM, Q9HCL2); Glycerol-3-phosphate dehydrogenase [NAD(+)], cytoplasmic (GPD1, P21695); Phosphatidylglycerophosphatase and protein-tyrosine phosphatase 1 (PTPMT1, Q8WUK0); 1-acyl-sn-glycerol-3-phosphate acyltransferase epsilon (AGPAT5, Q9NUQ2)

Metabolites
Anteisotridecanoyl-CoA; CDP-DG(a-13:0/i-16:0); CDP-DG(i-12:0/a-17:0); CL(a-13:0/i-16:0/i-12:0/a-17:0); Coenzyme A; Cytidine monophosphate; Cytidine triphosphate; Dihydroxyacetone phosphate; Glycerol 3-phosphate; Hydrogen Ion; Isohexadecanoyl-CoA; LPA(a-13:0/0:0); NAD; NADH; PA(a-13:0/i-16:0); PG(a-13:0/i-16:0); PGP(a-13:0/i-16:0); Phosphate; Pyrophosphate; Water

Description
Cardiolipin (CL) is an important component of the inner mitochondrial membrane where it constitutes about 20% of the total lipid composition. It is essential for the optimal function of numerous enzymes that are involved in mitochondrial energy metabolism. (Wikipedia) Cardiolipin biosynthesis occurs mainly in the mitochondria, but there also exists an alternative synthesis route for CDP-diacylglycerol that takes place in the endoplasmic reticulum. This second route may supplement this pathway. All membrane-localized enzymes are coloured dark green in the image. First, dihydroxyacetone phosphate (or glycerone phosphate) from glycolysis is used by the cytosolic enzyme glycerol-3-phosphate dehydrogenase [NAD(+)] to synthesize sn-glycerol 3-phosphate. Second, the mitochondrial outer membrane enzyme glycerol-3-phosphate acyltransferase esterifies an acyl-group to the sn-1 position of sn-glycerol 3-phosphate to form 1-acyl-sn-glycerol 3-phosphate (lysophosphatidic acid or LPA). Third, the enzyme 1-acyl-sn-glycerol-3-phosphate acyltransferase converts LPA into phosphatidic acid (PA or 1,2-diacyl-sn-glycerol 3-phosphate) by esterifying an acyl-group to the sn-2 position of the glycerol backbone. PA is then transferred to the inner mitochondrial membrane to continue cardiolipin synthesis. Fourth, magnesium-dependent phosphatidate cytidylyltransferase catalyzes the conversion of PA into CDP-diacylglycerol. Fifth, CDP-diacylglycerol--glycerol-3-phosphate 3-phosphatidyltransferase synthesizes phosphatidylglycerophosphate (PGP). Sixth, phosphatidylglycerophosphatase and protein-tyrosine phosphatase dephosphorylates PGP to form phosphatidylglycerol (PG). Last, cardiolipin synthase catalyzes the synthesis of cardiolipin by transferring a phosphatidyl group from a second CDP-diacylglycerol to PG. It requires a divalent metal cation cofactor. Newly synthesized cardiolipins undergo remodeling, a process carried out by the enzyme tafazzin. A mutated tafazzin gene disrupts this post-synthetic remodeling and causes Barth syndrome (BTHS), an X-linked human disease (PMID: 16973164). BTHS patients seem to lack acyl specificity and consequently, many potential cardiolipin species can exist (PMID: 16226238).

References
PMID 16678169, PMID 21173190, PMID 22409430, PMID 18238778, PMID 16460752, PMID 24549054, PMID 7772607, PMID 14702039, PMID 17974005